Mergem of draft translated to metanetx (mergem v1.1.0) (natJimenez/eukaryo_methods): purine deoxyribonucleosides degradation I
Organism: an organism or community that the file does not name
4 reactions and 11 genes.
The model file names no subsystems; reactions are grouped by the subsystem or pathway that their identifiers have in BiGG, VMH, KEGG or MetaCyc, so a group may be only a fragment of its pathway.

1. deoxyadenosine deaminase (MNXR97076)
   H+ + H2O + 2'-deoxyadenosine -> ammonium + 2'-deoxyinosine  (cytosol)
   Genes: gp_EGV__NINE____EIGHT____TWO____EIGHT____SIX______FOUR____SIX______ONE__ or gp_EGW__ONE____TWO____NINE____SEVEN____SIX______FOUR____SIX______ONE__ or gp_EGV__NINE____EIGHT____ZERO____FOUR____FOUR______FOUR____SIX______ONE__ or gp_EGW__ZERO____TWO____FIVE____TWO____THREE______FOUR____SIX______ONE__ or gp_EGV__NINE____FIVE____ONE____ZERO____ZERO______FOUR____SIX______ONE__ or gp_EGV__NINE____SEVEN____TWO____ONE____SIX______FOUR____SIX______ONE__ or gp_EGW__ONE____ZERO____THREE____ONE____ONE______FOUR____SIX______ONE__ or gp_EGV__NINE____EIGHT____ONE____ONE____ZERO______FOUR____SIX______ONE__

2. purine-nucleoside phosphorylase (MNXR103348)
   2'-deoxyinosine + phosphate <-> hypoxanthine + 2-deoxy-α-D-ribose 1-phosphate  (cytosol)
   Genes: gp_EGW__ZERO____ONE____TWO____ONE____SIX______FOUR____SIX______ONE__ or gp_EGW__ONE____THREE____ONE____FOUR____ONE______FOUR____SIX______ONE__ or gp_EGV__NINE____FIVE____TWO____ONE____FIVE______FOUR____SIX______ONE__

3. purine-nucleoside phosphorylase (MNXR103344)
   2'-deoxyadenosine + phosphate <-> adenine + 2-deoxy-α-D-ribose 1-phosphate  (cytosol)
   Genes: gp_EGW__ZERO____ONE____TWO____ONE____SIX______FOUR____SIX______ONE__ or gp_EGW__ONE____THREE____ONE____FOUR____ONE______FOUR____SIX______ONE__ or gp_EGV__NINE____FIVE____TWO____ONE____FIVE______FOUR____SIX______ONE__

4. purine-nucleoside phosphorylase (MNXR146176)
   2'-deoxyguanosine + phosphate <-> guanine + 2-deoxy-α-D-ribose 1-phosphate  (cytosol)
   Genes: gp_EGW__ZERO____ONE____TWO____ONE____SIX______FOUR____SIX______ONE__ or gp_EGW__ONE____THREE____ONE____FOUR____ONE______FOUR____SIX______ONE__ or gp_EGV__NINE____FIVE____TWO____ONE____FIVE______FOUR____SIX______ONE__